coenzyme M biosynthesis II in an organism or community that the file does not name
Subsystem of MAG1 (Sahak212/metabolic_models), a genome-scale metabolic model of an organism or community that the file does not name. It holds 9 reactions and 6 genes.

1. L-Aspartate:2-oxoglutarate aminotransferase (rxn00260_c0), EC 2.6.1.1
   2-Oxoglutarate + L-Aspartate <=> L-Glutamate + Oxaloacetate  (cytosol)
   Genes: gnl_Prokka_MAG1_2_858536_857388 or gnl_Prokka_MAG1_2_1263379_1262255 or gnl_Prokka_MAG1_2_1451300_1450218 or gnl_Prokka_MAG1_2_898472_899629

2. L-Phenylalanine:2-oxoglutarate aminotransferase (rxn00493_c0), EC 2.6.1.1, 2.6.1.57, 2.6.1.27
   2-Oxoglutarate + L-Phenylalanine <=> L-Glutamate + Phenylpyruvate  (cytosol)
   Genes: gnl_Prokka_MAG1_2_858536_857388 or gnl_Prokka_MAG1_2_1263379_1262255 or gnl_Prokka_MAG1_2_579815_578625 or gnl_Prokka_MAG1_2_1451300_1450218 or gnl_Prokka_MAG1_2_898472_899629

3. L-Tyrosine:2-oxoglutarate aminotransferase (rxn00527_c0), EC 2.6.1.1
   2-Oxoglutarate + L-Tyrosine <=> L-Glutamate + p-hydroxyphenylpyruvate  (cytosol)
   Genes: gnl_Prokka_MAG1_2_858536_857388 or gnl_Prokka_MAG1_2_1263379_1262255 or gnl_Prokka_MAG1_2_579815_578625 or gnl_Prokka_MAG1_2_1451300_1450218 or gnl_Prokka_MAG1_2_898472_899629

4. L-Cysteine:2-oxoglutarate aminotransferase (rxn00647_c0), EC 2.6.1.1
   2-Oxoglutarate + L-Cysteine <=> L-Glutamate + Mercaptopyruvate  (cytosol)
   Genes: gnl_Prokka_MAG1_2_858536_857388 or gnl_Prokka_MAG1_2_1263379_1262255 or gnl_Prokka_MAG1_2_1451300_1450218 or gnl_Prokka_MAG1_2_898472_899629

5. L-Cysteate:2-oxoglutarate aminotransferase (rxn01757_c0), EC 2.6.1.1
   2-Oxoglutarate + L-Cysteate <=> L-Glutamate + 3-Sulfopyruvate  (cytosol)
   Genes: gnl_Prokka_MAG1_2_858536_857388 or gnl_Prokka_MAG1_2_1263379_1262255 or gnl_Prokka_MAG1_2_1451300_1450218 or gnl_Prokka_MAG1_2_898472_899629

6. 3-Sulfino-L-alanine:2-oxoglutarate aminotransferase (rxn01906_c0), EC 2.6.1.1
   2-Oxoglutarate + 3-Sulfinoalanine <=> L-Glutamate + 3-Sulfinopyruvate  (cytosol)
   Genes: gnl_Prokka_MAG1_2_858536_857388 or gnl_Prokka_MAG1_2_1263379_1262255 or gnl_Prokka_MAG1_2_1451300_1450218 or gnl_Prokka_MAG1_2_898472_899629

7. L-erythro-4-Hydroxyglutamate:2-oxoglutarate aminotransferase (rxn15507_c0), EC 2.6.1.1
   2-Oxoglutarate + (2S,4R)-2-amino-4-hydroxypentanedioate <=> L-Glutamate + (2R)-2-hydroxy-4-oxopentanedioate  (cytosol)
   Genes: gnl_Prokka_MAG1_2_858536_857388 or gnl_Prokka_MAG1_2_1263379_1262255 or gnl_Prokka_MAG1_2_1451300_1450218 or gnl_Prokka_MAG1_2_898472_899629

8. sulfopyruvate carboxy-lyase (rxn04026_c0), EC 4.1.1.79
   H+ + 3-Sulfopyruvate => CO2 + Sulfoacetaldehyde  (cytosol)

9. sulfite:O-phospho-L-serine sulfotransferase (phosphate-hydrolysing, L-cysteate-forming) (rxn16371_c0), EC 2.5.1.76
   phosphoserine + Sulfite => Phosphate + L-Cysteate  (cytosol)
   Genes: gnl_Prokka_MAG1_2_758534_757248

Genes: gnl_Prokka_MAG1_2_858536_857388, gnl_Prokka_MAG1_2_1263379_1262255, gnl_Prokka_MAG1_2_1451300_1450218, gnl_Prokka_MAG1_2_898472_899629, gnl_Prokka_MAG1_2_579815_578625, gnl_Prokka_MAG1_2_758534_757248